Path2Models BMID000000140966: Cyanoamino acid metabolism
Organism: Chloroflexus aurantiacus (strain ATCC 29366 / DSM 635 / J-10-fl)
11 reactions and 16 genes.
The model assigns no subsystems; reactions are grouped by the KEGG pathway of their KEGG reaction, so a group may be only a fragment of its pathway. Arrows are two-way because the pipeline did not curate directions.

reaction | equation | compartment | EC | gene rule | PMID
5,10-Methylenetetrahydrofolate:glycine hydroxymethyltransferase | (6R)-5,10-methylenetetrahydrofolate + H2O + glycine ⇌ L-serine + (6S)-5,6,7,8-tetrahydrofolate | intracellular | 2.1.2.1 | Caur_2543 or Caur_2612 or Caur_3497 or MetaCyc_GIXU_2586_MONOMER | -
(5-Glutamyl)-peptide:amino-acid 5-glutamyltransferase | H2O + gamma-Glutamyl-beta-cyanoalanine ⇌ H(+) + 3-cyano-L-alaninate + L-glutamate | intracellular | 2.3.2.2 | Caur_2045 | -
gamma-Glutamyl-beta-aminopropiononitrile amidohydrolase | H2O + gamma-glutamyl-beta-aminopropiononitrile ⇌ β-aminopropionitrile + L-glutamate | intracellular | 2.3.2.2 | Caur_2045 | -
RXN-5341.c | H2O + linamarin ⇌ beta-D-glucose + 2-hydroxy-2-methylpropanenitrile | intracellular | 3.2.1.21 | Caur_0360 or Caur_0379 or Caur_1073 or Caur_1075 or Caur_1548 or Caur_3869 or MetaCyc_GIXU_1569_MONOMER | -
RXN-9674.c | beta-D-glucose + (2R)-2-hydroxy-2-methylbutanenitrile ⇌ lotaustralin + H2O | intracellular | 3.2.1.21 | Caur_0360 or Caur_0379 or Caur_1073 or Caur_1075 or Caur_1548 or Caur_3869 or MetaCyc_GIXU_1569_MONOMER | -
RXN-9588.c | H2O + dhurrin ⇌ beta-D-glucose + (S)-4-hydroxymandelonitrile | intracellular | 3.2.1.-, 3.2.1.21 | Caur_0360 or Caur_0379 or Caur_1073 or Caur_1075 or Caur_1548 or Caur_3869 | -
amygdalin beta-glucosidase | H2O + (R)-amygdalin ⇌ (R)-prunasin + D-glucopyranose | intracellular | 3.2.1.117, 3.2.1.21 | Caur_0360 or Caur_0379 or Caur_1073 or Caur_1075 or Caur_1548 or Caur_3869 | -
(R)-Prunasin beta-D-glucohydrolase | H2O + (R)-prunasin ⇌ mandelonitrile + D-glucopyranose | intracellular | 3.2.1.118, 3.2.1.21 | Caur_0360 or Caur_0379 or Caur_1073 or Caur_1075 or Caur_1548 or Caur_3869 | -
Formamide amidohydrolase | formamide + H2O ⇌ NH4(+) + formate | intracellular | 3.5.1.49 | MetaCyc_GIXU_693_MONOMER | -
L-Asparagine amidohydrolase | NH4(+) + L-aspartate(1-) ⇌ L-asparagine zwitterion + H2O | intracellular | 3.5.1.1, 3.5.1.38, 3.5.5.4 | Caur_3645 or MetaCyc_GIXU_3698_MONOMER or MetaCyc_GIXU_3561_MONOMER | -
L-aspartate:ammonia ligase (AMP-forming) | H(+) + diphosphate(3-) + AMP + L-asparagine zwitterion ⇌ NH4(+) + ATP + L-aspartate(1-) | intracellular | 6.3.1.1, 6.3.5.4 | Caur_3645 | -

Genes: Caur_3645, MetaCyc_GIXU_3698_MONOMER, MetaCyc_GIXU_3561_MONOMER, Caur_2543, Caur_2612, Caur_3497, MetaCyc_GIXU_2586_MONOMER, Caur_2045, Caur_0360, Caur_0379, Caur_1073, Caur_1075, Caur_1548, Caur_3869, MetaCyc_GIXU_1569_MONOMER, MetaCyc_GIXU_693_MONOMER